Glycerolipid metabolism - Ensifer adhaerens Casida A
KEGG pathway eah00561
Organism: Ensifer adhaerens Casida A (Prokaryotes > Bacteria > Alphaproteobacteria > Ensifer)
Projected from a reference pathway through KEGG orthologs, so not all of it need apply to this organism.
Class: Metabolism > Lipid metabolism

Reactions
* 1-Acyl-sn-glycerol 3-phosphate => Phosphatidate. Phosphatidate + CoA <=> 1-Acyl-sn-glycerol 3-phosphate + Acyl-CoA (R02241, EC 2.3.1.51). Catalysed by 1-acyl-sn-glycerol-3-phosphate acyltransferase: FA04_14125.
* UDP-glucose => UDP-6-sulfoquinovose. UDP-glucose + Sulfite <=> UDP-6-sulfoquinovose + H2O (R05775, EC 3.13.1.1). Catalysed by UDP-sulfoquinovose synthase: FA04_14860.
* Glycerol => sn-Glycerol 3-phosphate. ATP + Glycerol <=> ADP + sn-Glycerol 3-phosphate (R00847, EC 2.7.1.30). Catalysed by glycerol kinase: FA04_12425.
* Acyl phosphate + sn-Glycerol 3-phosphate => 1-Acyl-sn-glycerol 3-phosphate. Acyl phosphate + sn-Glycerol 3-phosphate <=> 1-Acyl-sn-glycerol 3-phosphate + Orthophosphate (R12241, EC 2.3.1.275). Catalysed by acyl phosphate:glycerol-3-phosphate acyltransferase: FA04_05210.
* 1,2-Diacyl-sn-glycerol => Phosphatidate. ATP + 1,2-Diacyl-sn-glycerol <=> ADP + Phosphatidate (R02240, EC 2.7.1.107). Catalysed by diacylglycerol kinase (ATP): FA04_08255.
* Digalactosyl-diacylglycerol => 1,2-Diacyl-3-beta-D-galactosyl-sn-glycerol. Digalactosyl-diacylglycerol + H2O <=> 1,2-Diacyl-3-beta-D-galactosyl-sn-glycerol + D-Galactose (R04470, EC 3.2.1.22). Catalysed by alpha-galactosidase: FA04_26780, FA04_26805.
* Glycerone => Glycerone phosphate. ATP + Glycerone <=> ADP + Glycerone phosphate (R01011, EC 2.7.1.29). Catalysed by glycerone kinase: FA04_22095.
* D-Glyceraldehyde <=> D-Glycerate. D-Glyceraldehyde + NAD+ + H2O <=> D-Glycerate + NADH + H+ (R01752, EC 1.2.1.3). Catalysed by aldehyde dehydrogenase (NAD+): FA04_13330, FA04_19940, FA04_22305, FA04_26220, FA04_27135.
* D-Glycerate => 2-Phospho-D-glycerate. D-Glycerate + ATP <=> 2-Phospho-D-glycerate + ADP (R08572, EC 2.7.1.165). Catalysed by glycerate 2-kinase: FA04_26145; glycerate 2-kinase: FA04_17455, FA04_22210, FA04_28900, FA04_30600.
* Glycerol <=> D-Glyceraldehyde. Glycerol + NADP+ <=> D-Glyceraldehyde + NADPH + H+ (R01041, EC 1.1.1.2). Catalysed by alcohol dehydrogenase (NADP+): FA04_14280.
* Acyl-[acyl-carrier protein] => Acyl phosphate. Acyl-[acyl-carrier protein] + Orthophosphate <=> Acyl phosphate + Acyl-carrier protein (R12240, EC 2.3.1.274). Catalysed by phosphate acyltransferase: FA04_04775.
